blankName (saracardoso/Metabolic_Models): Carnitine shuttle (peroxisomal)
Organism: Homo sapiens
8 reactions and 7 genes.

1. MAR03027
   L-carnitine [cytosol] + malonyl-carnitin [peroxisome] <-> L-carnitine [peroxisome] + malonyl-carnitin [cytosol]
   Evidence: PMID 14598172, 18406340, 6361812, 8132483, 1735445, 1988962, 2351134, 2355017, 7892212
   MetaNetX MNXR105420

2. MAR03028, EC 2.3.1.21
   CoA + malonyl-carnitin <-> L-carnitine + malonyl-CoA  (peroxisome)
   Genes: CPT1A or CPT1C or CPT1B
   Evidence: PMID 1735445, 1988962, 2355017, 6361812, 7892212
   KEGG R01923; MetaNetX MNXR105343, MNXR107232

3. MAR03035
   L-carnitine [cytosol] + O-propanoylcarnitine [peroxisome] <-> L-carnitine [peroxisome] + O-propanoylcarnitine [cytosol]
   Genes: SLC25A20 or SLC25A29
   MetaNetX MNXR96897

4. MAR03037, EC 2.3.1.137
   CoA + O-propanoylcarnitine <-> L-carnitine + propanoyl-CoA  (peroxisome)
   Genes: CRAT
   Evidence: PMID 2351134, 12562770
   MetaNetX MNXR124918

5. MAR03029
   L-carnitine [cytosol] + O-acetylcarnitine [peroxisome] -> L-carnitine [peroxisome] + O-acetylcarnitine [cytosol]
   Genes: CRAT
   Evidence: PMID 14598172, 1735445, 18406340, 1988962, 2351134, 2355017, 6361812, 7892212, 8132483
   MetaNetX MNXR96898 Closed in the default model.

6. MAR03030, EC 2.3.1.7
   CoA + O-acetylcarnitine -> acetyl-CoA + L-carnitine  (peroxisome)
   Genes: CRAT
   Evidence: PMID 2351134, 12562770, 14598172, 2351134, 6361812, 8132483
   KEGG R02396; MetaNetX MNXR96926 Closed in the default model.

7. MAR03033
   L-carnitine [cytosol] + L-octanoylcarnitine [peroxisome] -> L-carnitine [peroxisome] + L-octanoylcarnitine [cytosol]
   Genes: SLC25A20 or SLC25A29
   Evidence: PMID 14598172, 18406340, 6361812, 8132483, 1735445, 1988962, 2351134, 2355017, 7892212
   MetaNetX MNXR105416 Closed in the default model.

8. MAR03034, EC 2.3.1.137
   CoA + L-octanoylcarnitine -> L-carnitine + octanoyl-CoA  (peroxisome)
   Genes: CROT
   Evidence: PMID 1735445, 1988962, 2355017, 6361812, 7892212
   KEGG R03779; MetaNetX MNXR108416, MNXR96425 Closed in the default model.

Genes: CPT1A, CPT1C, CPT1B, CRAT, SLC25A20, SLC25A29, CROT